Phosphatidylethanolamine Biosynthesis PE(22:6(4Z,7Z,10Z,13Z,16Z,19Z)/18:3(6Z,9Z,12Z)) (SMP0167161, PW168830)

Organism: Rattus norvegicus
Category: Metabolite Pathway / Metabolic
Propagated by homology from SMP0015818

Summary:
Phosphatidylethanolamines (PE) are a class of phospholipids that incorporate a phosphoric acid headgroup into a diacylglycerol backbone. They are the second most abundant phospholipid in eukaryotic cell membranes, and contrary to phosphatidylcholine, it is concentrated with phosphatidylserine in the cell membrane's inner leaflet. In Homo sapiens, there exist two phosphatidylethanolamine biosynthesis pathways. In the visualization, all enzymes that are dark green in colour are membrane-localized. The first pathway synthesizes phosphatidylethanolamine from ethanolamine via the Kennedy pathway. First, the cytosol-localized enzyme choline/ethanolamine kinase catalyzes the conversion of choline into phosphocholine. Second, choline-phosphate cytidylyltransferase, localized to the endoplasmic reticulum membrane, catalyzes the conversion of phosphocholine to CDP-choline. Last, choline/ethanolaminephosphotransferase catalyzes phosphatidylcholine biosynthesis from CDP-choline. It requires either magnesium or manganese ions as cofactors. Phosphatidylethanolamine is also synthesized from phosphatidylserine at the mitochondrial inner membrane by phosphatidylserine decarboxylase. Phosphatidylserine, itself, is synthesized using a base-exchange reaction with phosphatidylcholine. This reaction is catalyzed by phosphatidylserine synthase which is located in the endoplasmic reticulum membrane.

Reactions among these elements:
1. Ethanolamine + Adenosine triphosphate => O-Phosphoethanolamine + Adenosine diphosphate + Hydrogen Ion; catalysed by Choline/ethanolamine kinase (Chka)
2. CDP-ethanolamine + DG(22:6(4Z,7Z,10Z,13Z,16Z,19Z)/18:3(6Z,9Z,12Z)/0:0) => Cytidine monophosphate + PE(22:6(4Z,7Z,10Z,13Z,16Z,19Z)/18:3(6Z,9Z,12Z)); catalysed by Choline/ethanolaminephosphotransferase
3. PC(22:6(4Z,7Z,10Z,13Z,16Z,19Z)/18:3(6Z,9Z,12Z)) + L-Serine => Choline + PS(22:6(4Z,7Z,10Z,13Z,16Z,19Z)/18:3(6Z,9Z,12Z)); catalysed by Phosphatidylserine synthase
4. PS(22:6(4Z,7Z,10Z,13Z,16Z,19Z)/18:3(6Z,9Z,12Z)) => PE(22:6(4Z,7Z,10Z,13Z,16Z,19Z)/18:3(6Z,9Z,12Z)) + Carbon dioxide; catalysed by Phosphatidylserine decarboxylase

Proteins:
Choline/ethanolamine kinase; Choline-phosphate cytidylyltransferase B; PhosphatidylSerine SYnthase; Choline/EthanolaminePhosphoTransferase

Genes in the diagram:
Etnk2, Pcyt1b, Ptdss1, Pisd, Selenoi

Metabolites:
Adenosine diphosphate; Adenosine triphosphate; Carbon dioxide; CDP-ethanolamine; Choline; Cytidine monophosphate; Cytidine triphosphate; DG(22:6(4Z,7Z,10Z,13Z,16Z,19Z)/18:3(6Z,9Z,12Z)/0:0); Ethanolamine; Hydrogen Ion; L-Serine; O-Phosphoethanolamine; PC(22:6(4Z,7Z,10Z,13Z,16Z,19Z)/18:3(6Z,9Z,12Z)); PE(22:6(4Z,7Z,10Z,13Z,16Z,19Z)/18:3(6Z,9Z,12Z)); Phosphatidylcholine; PS(22:6(4Z,7Z,10Z,13Z,16Z,19Z)/18:3(6Z,9Z,12Z)); Pyrophosphate

References:
PMID 15057822, PMID 15632090, PMID 22673903